Pertussis - Neisseria meningitidis 8013 (serogroup C)
KEGG pathway nmt05133
Organism: Neisseria meningitidis 8013 (serogroup C) (Prokaryotes > Bacteria > Betaproteobacteria > Neisseria)
Genes are placed on KEGG's reference pathway by orthology. The organism may not use every step.
Class: Human Diseases > Infectious disease: bacterial

Interactions and regulation (reference wiring, genes placed by orthology):
* Key: -> activation, -| inhibition, => induced expression, =| repressed expression, --- binding, -+- dissociation, ..> indirect effect, -/- lost interaction, ... state change.
* tpsA1/tpsA2/tpsA3 is linked to Glycolipid (relation type not given)

Genes:
* NMV_0597: cytolysin-activating lysine-acyltransferase [K07389; EC 2.3.1.-]
* NMV_0624: putative FrpA/C secretion adaptor protein [K11003]
* NMV_0990: putative FrpA/C translocation ATP-binding protein [K11004]
* NMV_0625: putative TolC outer membrane protein [K12340]
* tpsA1 (NMV_0556): haemagglutinin/hemolysin-related protein TpsA1 [K15125]
* tpsA2 (NMV_0587): haemagglutinin/hemolysin-related protein TpsA2 [K15125]
* tpsA3 (NMV_1919): haemagglutinin/hemolysin-related protein TpsA3 [K15125]
